bja00500 in an organism or community that the file does not name
Subsystem of iYY1101 (diCenzo-Lab/011_2023_Soybean_FBA), a genome-scale metabolic model of an organism or community that the file does not name. It holds 9 reactions and 7 genes.

reaction | equation | compartment | EC | gene rule | PMID
DGGHL: cellobiose glucohydrolase | H2O + Cellobiose -> 2 beta-D-Glucos | cytoplasm | 3.2.1.21 | bll6177 or blr1365 or blr4657 | -
FFSD: sucrose-6F-phosphate phosphohydrolase | H2O + Sucrose 6'-phosphate -> Phosphate + Sucrose | cytoplasm | 3.1.3.24 | - | -
SAGH: sucrose alpha-glucohydrolase | H2O + Sucrose -> beta-D-Fructose + alpha-D-Glucose | cytoplasm | 3.2.1.20 | blr0901 | -
MALT: maltose glucohydrolase | H2O + Maltose -> 2 alpha-D-Glucose | cytoplasm | 3.2.1.20 | blr0901 | -
TRE6PS: UDPglucose:D-glucose-6-phosphate 1-alpha-D-glucosyltransferase | alpha-D-Glucose 6-phosphat + UDPglucose <-> 2 H+ + UDP + alpha,alpha'-Trehalose 6-phosphate | cytoplasm | 2.4.1.15 | bll0322 | -
TRE6PP: Trehalose-6-phosphate phosphohydrolase | H2O + alpha,alpha'-Trehalose 6-phosphate -> Phosphate + Trehalose | cytoplasm | 3.1.3.12 | bll0323 | -
TREHS: Maltose alpha-D-glucosylmutase | Maltose <-> Trehalose | cytoplasm | 5.4.99.16 | blr6767 | -
DIMBOA: D-Glucoside glucohydrolase | H2O + D-Glucosid -> alpha-D-Glucose + RO | cytoplasm | 3.2.1.21 | bll6177 or blr1365 or blr4657 | -
UDPGGT: UDP-glucose:beta-D-glucosyltransferase (acceptor-unspecific) | RO + UDPglucose -> H+ + D-Glucosid + UDP | cytoplasm | 2.4.1.35 | - | -

Genes: bll6177, blr1365, blr4657, blr0901, bll0323, bll0322, blr6767